Porphyrin and chlorophyll metabolism in Shimwellia blattae (strain ATCC 29907 / DSM 4481 / JCM 1650 / NBRC 105725 / CDC 9005-74)
Subsystem of Path2Models BMID000000142209, a genome-scale metabolic model of Shimwellia blattae (strain ATCC 29907 / DSM 4481 / JCM 1650 / NBRC 105725 / CDC 9005-74). It holds 49 reactions and 36 genes.
The model assigns no subsystems; reactions are grouped by the KEGG pathway of their KEGG reaction, so a group may be only a fragment of its pathway. Arrows are two-way because the pipeline did not curate directions.

reaction | equation | compartment | EC | gene rule | PMID
protoheme IX farnesyltransferase | H2O + heme b + Farnesyl diphosphate <=> diphosphate(3-) + ferroheme o | intracellular | 2.5.1.- | EBL_c28950 | -
L-glutamate:tRNA(Glu) ligase (AMP-forming) | ATP + L-glutamate + tRNA(Glu) <=> diphosphate(3-) + AMP + L-glutamyl-tRNA(Glu) | intracellular | 6.1.1.17, 6.1.1.24 | EBL_c11150 | -
L-glutamate-semialdehyde: NADP+ oxidoreductase(L-glutamyl-tRNA(Glu)-forming) | H(+) + NADPH + L-glutamyl-tRNA(Glu) <=> (S)-4-amino-5-oxopentanoic acid zwitterion + NADP(+) + tRNA(Glu) | intracellular | 1.2.1.70 | EBL_c18740 | -
(S)-4-Amino-5-oxopentanoate 4,5-aminomutase | 5-aminolevulinate <=> (S)-4-amino-5-oxopentanoic acid zwitterion | intracellular | 5.4.3.8 | EBL_c32090 | -
R05812 | H(+) + cobalt-precorrin-6A + NADPH <=> NADP(+) + cobalt-dihydro-precorrin 6 | intracellular | 1.3.1.54 | EBL_c14850 | -
R07774 | CO(2) + S-adenosyl-L-homocysteine + cobalt-precorrin-7 <=> S-adenosyl-L-methionine + cobalt-dihydro-precorrin 6 | intracellular | 2.1.1.- | EBL_c14800 | -
coproporphyrinogen-III:S-adenosyl-L-methionine oxidoreductase(decarboxylating) | 2 CO(2) + 2 5'-deoxyadenosine + protoporphyrinogen(2-) + 2 L-methionine zwitterion <=> 2 S-adenosyl-L-methionine + coproporphyrinogen III(4-) | intracellular | 1.3.99.22 | EBL_c05640 or EBL_c39390 or EBL_c10880 | -
S-adenosyl-L-methionine:uroporphyrin-III C-methyltransferase | H(+) + 2 S-adenosyl-L-homocysteine + dihydrosirohydrochlorin <=> 2 S-adenosyl-L-methionine + uroporphyrinogen III(8-) | intracellular | 2.1.1.107 | EBL_c02470 or EBL_c37820 | -
S-adenosyl-L-methionine:cobalt-factor-II C20-methyltransferase | H(+) + S-adenosyl-L-homocysteine + cobalt-factor III <=> S-adenosyl-L-methionine + cobalt-sirohydrochlorin | intracellular | 2.1.1.151 | EBL_c14870 | -
R05809 | S-adenosyl-L-homocysteine + cobalt-precorrin 4 <=> S-adenosyl-L-methionine + cobalt-precorrin 3 | intracellular | 2.1.1.131 | EBL_c14840 | -
cobalt-precorrin-4 methyltransferase | H(+) + S-adenosyl-L-homocysteine + cobalt-precorrin 5 <=> S-adenosyl-L-methionine + cobalt-precorrin 4 | intracellular | 2.1.1.133 | EBL_c14820 | -
S-adenosyl-L-methionine:precorrin-7 C15-methyltransferase (C-12-decarboxylating) | H(+) + S-adenosyl-L-homocysteine + cobalt-precorrin-8X <=> S-adenosyl-L-methionine + cobalt-precorrin-7 | intracellular | 2.1.1.196 | EBL_c14810 | -
S-adenosyl-L-methionine:precorrin-4 C20-methyltransferase | H(+) + precorrin-3A(7-) + S-adenosyl-L-homocysteine <=> S-adenosyl-L-methionine + dihydrosirohydrochlorin | intracellular | 2.1.1.130 | EBL_c14870 | -
S-adenosyl-L-methionine:precorrin-3B C17-methyltransferase | 2 H(+) + precorrin-4(8-) + S-adenosyl-L-homocysteine <=> precorrin-3B(7-) + S-adenosyl-L-methionine | intracellular | 2.1.1.131 | EBL_c14840 | -
S-adenosyl-L-methionine:precorrin-4 C11 methyltransferase | H(+) + precorrin-5(8-) + S-adenosyl-L-homocysteine <=> precorrin-4(8-) + S-adenosyl-L-methionine | intracellular | 2.1.1.133 | EBL_c14820 | -
S-adenosyl-L-methionine:cobalt-precorrin-5B (C1)-methyltransferase | 2 H(+) + S-adenosyl-L-homocysteine + cobalt-precorrin-6A <=> S-adenosyl-L-methionine + Cobalt-precorrin 5B | intracellular | 2.1.1.195 | EBL_c14790 | -
cobalt-precorrin 5A acylhydrolase | H(+) + acetaldehyde + Cobalt-precorrin 5B <=> 2 H(+) + H2O + cobalt-precorrin 5 | intracellular | 3.7.1.12 | EBL_c14830 | -
S-Adenosyl-L-methionine:uroporphyrin-III C-methyltransferase | H(+) + NADH(2-) + sirohydrochlorin <=> NAD(+) + dihydrosirohydrochlorin | intracellular | 1.3.1.76, 2.1.1.107 | EBL_c02470 | -
NADH:cob(III)alamine oxidoreductase | H(+) + 2 H2O + NAD(+) + 2 cob(II)alamin <=> 2 H(+) + NADH(2-) + 2 hydroxocobalamin | intracellular | 1.16.1.3 | EBL_c37480 | -
sirohydrochlorin cobalt-lyase | H(+) + cobalt-sirohydrochlorin <=> Co(2+) + sirohydrochlorin | intracellular | 4.99.1.3 | EBL_c14860 | -
S-Adenosyl-L-methionine:uroporphyrin-III C-methyltransferase | H(+) + 2 H(+) + siroheme <=> Fe(2+) + sirohydrochlorin | intracellular | 4.99.1.4 | EBL_c02470 | -
protoheme ferro-lyase (protoporphyrin-forming) | 2 H(+) + heme b <=> Fe(2+) + Protoporphyrin | intracellular | 4.99.1.1 | EBL_c28490 | -
protoporphyrinogen IX:menaquinone oxidoreductase | Protoporphyrin + 3 Menaquinol <=> protoporphyrinogen(2-) + 3 Menaquinone | intracellular | 1.3.5.3 | EBL_c37420 | -
Coproporphyrinogen:oxygen oxidoreductase(decarboxylating) | 2 H(+) + dioxygen + coproporphyrinogen III(4-) <=> 2 CO(2) + 2 H2O + protoporphyrinogen(2-) | intracellular | 1.3.3.3 | EBL_c10880 or EBL_c05640 or EBL_c39390 | -
Uroporphyrinogen-III carboxy-lyase | 4 H(+) + uroporphyrinogen III(8-) <=> 4 CO(2) + coproporphyrinogen III(4-) | intracellular | 4.1.1.37 | EBL_c37100 | -
Uroporphyrinogen I carboxy-lyase | 4 H(+) + uroporphyrinogen I <=> 4 CO(2) + coproporphyrinogen I | intracellular | 4.1.1.37 | EBL_c37100 | -
L-threonine-O-3-phosphate carboxy-lyase | H(+) + O-phosphonato-L-threonine(2-) <=> CO(2) + (R)-1-ammoniopropan-2-yl phosphate(1-) | intracellular | 4.1.1.81 | EBL_c27260 | -
adenosylcobyric acid:(R)-1-aminopropan-2-yl phosphate ligase | H(+) + ADP + adenosylcobinamide phosphate(1-) + phosphate <=> (R)-1-ammoniopropan-2-yl phosphate(1-) + ATP + adenosylcobyrate | intracellular | 6.3.1.10 | EBL_c14770 | -
R05225 | 4 H(+) + 4 ADP + adenosylcobyrate + 4 L-glutamate + 4 phosphate <=> adenosylcob(III)yrinate a,c-diamide + 4 H2O + 4 ATP + 4 L-glutamine zwitterion | intracellular | 6.3.5.10 | EBL_c14920 | -
ATP:cob(I)yrinic acid-a,c-diamide Cobeta-adenosyltransferase | H(+) + ATP + Cob(I)yrinate a,c diamide <=> adenosylcob(III)yrinate a,c-diamide + triphosphate(4-) | intracellular | 2.5.1.17 | EBL_c16180 | -
ATP:cobinamide Cobeta-adenosyltransferase | H(+) + cob(I)inamide + ATP <=> triphosphate(4-) + adenosylcobinamide | intracellular | 2.5.1.17 | EBL_c16180 | -
R05221 | H(+) + ADP + adenosylcobinamide phosphate(1-) <=> ATP + adenosylcobinamide | intracellular | 2.7.1.156 | EBL_c14930 | -
R06558 | H(+) + GTP + adenosylcobinamide <=> H(+) + GDP(2-) + adenosylcobinamide phosphate(1-) | intracellular | 2.7.1.156 | EBL_c14930 | -
R05222 | H(+) + GTP + adenosylcobinamide phosphate(1-) <=> diphosphate(3-) + adenosylcobinamide-GDP | intracellular | 2.7.7.62 | EBL_c14930 | -
R05223 | H(+) + GMP(3-) + adenosylcobalamin <=> adenosylcobinamide-GDP + alpha-ribazole | intracellular | 2.7.8.26 | EBL_c14940 | -
R04594 | alpha-ribazole + phosphate <=> alpha-ribazole 5'-phosphate(2-) + H2O | intracellular | 3.1.3.73 | EBL_c27270 | -
Nicotinate-nucleotide:dimethylbenzimidazole phospho-D-ribosyltransferase | H(+) + alpha-ribazole 5'-phosphate(2-) + nicotinate <=> 5,6-dimethylbenzimidazole + nicotinate beta-D-ribonucleotide | intracellular | 2.4.2.21 | EBL_c14950 | -
adenosylcobyric acid:(R)-1-aminopropan-2-ol ligase (ADP-forming) | H(+) + adenosylcobinamide + ADP + phosphate <=> (2R)-2-hydroxypropylammonium + ATP + adenosylcobyrate | intracellular | 6.3.1.10 | EBL_c14770 | -
adenosylcobinamide amidohydrolase | H2O + adenosylcobinamide <=> (2R)-2-hydroxypropylammonium + adenosylcobyrate | intracellular | 3.5.1.90 | EBL_c14770 | -
R05224 | 2 H2O + 2 ATP + 2 L-glutamine zwitterion + hydrogenobyrinate <=> 2 H(+) + 2 ADP + 2 L-glutamate + 2 phosphate + hydrogenobyrinate a,c-diamide | intracellular | 6.3.5.9 | EBL_c14760 | -
cobyrinate:L-glutamine amido-ligase (ADP-forming) | 2 H(+) + 2 ADP + 2 L-glutamate + 2 phosphate + cob(II)yrinic acid a,c diamide(4-) <=> cob(II)yrinate(6-) + 2 H2O + 2 ATP + 2 L-glutamine zwitterion | intracellular | 6.3.5.11 | EBL_c14760 | -
R05814 | cob(II)yrinate(6-) <=> cobalt-precorrin-8X | intracellular | 5.4.1.2 | EBL_c14780 | -
protoporphyrinogen-IX:oxygen oxidoreductase | 3 hydrogen peroxide + Protoporphyrin <=> protoporphyrinogen(2-) + 3 dioxygen | intracellular | 1.3.3.4 | EBL_c37420 | -
Hydroxymethylbilane hydro-lyase(cyclizing) | H2O + uroporphyrinogen III(8-) <=> preuroporphyrinogen(8-) | intracellular | 4.2.1.75 | EBL_c37810 | -
porphobilinogen:(4-[2-carboxyethyl]-3-[carboxymethyl]pyrrol-2-yl)methyltransferase (hydrolysing) | H2O + 4 porphobilinogen(1-) <=> 4 NH4(+) + preuroporphyrinogen(8-) | intracellular | 2.5.1.61, 4.2.1.24, 4.3.1.8 | EBL_c37800 | -
precorrin-6Y:NADP+ oxidoreductase | H(+) + H(+) + precorrin-6A + NADPH <=> NADP(+) + precorrin-6B | intracellular | 1.3.1.54 | EBL_c14850 | -
5-aminolevulinate hydro-lyase (adding 5-aminolevulinate and cyclizing; porphobilinogen-forming) | H(+) + 2 H2O + porphobilinogen(1-) <=> 2 5-aminolevulinate | intracellular | 4.2.1.24 | EBL_c29490 | -
Precorrin 8X 11,12-methylmutase | H(+) + precorrin-8X(7-) <=> hydrogenobyrinate | intracellular | 5.4.1.2 | EBL_c14780 | -
ATP:L-threonine O-phosphotransferase | H(+) + O-phosphonato-L-threonine(2-) + ADP <=> L-threonine zwitterion + ATP | intracellular | 2.7.1.177 | EBL_c14750 | -

Genes: EBL_c05640, EBL_c39390, EBL_c10880, EBL_c37480, EBL_c28950, EBL_c28490, EBL_c37100, EBL_c37810, EBL_c02470, EBL_c37820, EBL_c37800, EBL_c29490, EBL_c32090, EBL_c18740, EBL_c11150, EBL_c14860, EBL_c14870, EBL_c14840, EBL_c14820, EBL_c14850, EBL_c14800, EBL_c14810, EBL_c14780, EBL_c14760, EBL_c16180, EBL_c14920, EBL_c14930, EBL_c27260, EBL_c14940, EBL_c27270, EBL_c14950, EBL_c14770, EBL_c14830, EBL_c14790, EBL_c37420, EBL_c14750